One subsystem of Path2Models BMID000000142266, a genome-scale metabolic model of Halothece sp. (strain PCC 7418): 37 reactions and 39 genes.
The model assigns no subsystems; reactions are grouped by the KEGG pathway of their KEGG reaction, so a group may be only a fragment of its pathway. Arrows are two-way because the pipeline did not curate directions.

1. D-fructose-1,6-bisphosphate D-glyceraldehyde-3-phosphate-lyase (glycerone-phosphate-forming), EC 4.1.2.13
   D-fructofuranose 1,6-bisphosphate(4-) <-> D-glyceraldehyde 3-phosphate + glycerone phosphate  (intracellular)
   Genes: PCC7418_2846 or PCC7418_2847
   KEGG R01068, R01070

2. D-glyceraldehyde-3-phosphate:NAD+ oxidoreductase (phosphorylating), EC 1.2.1.12, 1.2.1.13, 1.2.1.59
   H(+) + NADH(2-) + 3-phosphonato-D-glyceroyl phosphate(4-) <-> D-glyceraldehyde 3-phosphate + NAD(+) + phosphate  (intracellular)
   Genes: PCC7418_2490 or PCC7418_0720
   KEGG R01061

3. D-glyceraldehyde-3-phosphate aldose-ketose-isomerase, EC 5.3.1.1
   glycerone phosphate <-> D-glyceraldehyde 3-phosphate  (intracellular)
   Genes: PCC7418_0315
   KEGG R01015

4. D-glyceraldehyde-3-phosphate:NADP+ oxidoreductase (phosphorylating), EC 1.2.1.13, 1.2.1.59
   H(+) + 3-phosphonato-D-glyceroyl phosphate(4-) + NADPH <-> NADP(+) + D-glyceraldehyde 3-phosphate + phosphate  (intracellular)
   Genes: PCC7418_0720 or PCC7418_2490
   KEGG R01063

5. Ethanol:NADP+ oxidoreductase, EC 1.1.1.1, 1.1.1.184, 1.1.1.191, 1.1.1.2, 1.1.1.21, 1.1.1.215, 1.1.1.263, 1.1.1.265, 1.1.1.283, 1.1.1.71, 1.1.1.72, 1.1.1.79, 1.1.1.91
   H(+) + NADPH + acetaldehyde <-> ethanol + NADP(+)  (intracellular)
   Genes: PCC7418_0532 or PCC7418_2959 or PCC7418_3313
   KEGG R00746

6. ethanol:NAD+ oxidoreductase, EC 1.1.1.1, 1.1.1.6, 1.1.1.71, 1.1.1.78
   H(+) + NADH(2-) + acetaldehyde <-> ethanol + NAD(+)  (intracellular)
   Genes: PCC7418_0532 or PCC7418_2959 or PCC7418_3313
   KEGG R00754

7. ethanol:cytochrome c oxidoreductase, EC 1.1.2.8
   2 H(+) + 2 ferrocytochrome c + acetaldehyde <-> 2 ferricytochrome c + ethanol  (intracellular)
   Genes: PCC7418_0532 or PCC7418_2959 or PCC7418_3313
   KEGG R05198

8. ethanol:cytochrome c oxidoreductase, EC 1.1.2.7
   2 H(+) + 2 a reduced cytochrome cL + acetaldehyde <-> ethanol + 2 Cytochrome cL  (intracellular)
   Genes: PCC7418_0532 or PCC7418_2959 or PCC7418_3313
   KEGG R09127

9. (S)-Lactate:NAD+ oxidoreductase, EC 1.1.1.27
   H(+) + NADH(2-) + pyruvate <-> (S)-lactate + NAD(+)  (intracellular)
   Genes: PCC7418_0509
   KEGG R00703

10. enzyme N6-(dihydrolipoyl)lysine:NAD+ oxidoreductase, EC 1.8.1.4
   H(+) + NADH(2-) + Enzyme N6-(lipoyl)lysine <-> dihydrolipoylprotein + NAD(+)  (intracellular)
   Genes: PCC7418_3465 or PCC7418_1119 or PCC7418_2673 or PCC7418_3756
   KEGG R07618

11. acetyl-CoA:enzyme N6-(dihydrolipoyl)lysine S-acetyltransferase, EC 2.3.1.12
   dihydrolipoylprotein + acetyl-CoA(4-) <-> CoA + [Dihydrolipoyllysine-residue acetyltransferase] S-acetyldihydrolipoyllysine  (intracellular)
   Genes: PCC7418_1119 or PCC7418_2673 or PCC7418_3465 or PCC7418_3756
   KEGG R02569

12. R03270, EC 1.2.4.1
   H(+) + [Dihydrolipoyllysine-residue acetyltransferase] S-acetyldihydrolipoyllysine + Thiamine diphosphate <-> 2-Hydroxyethyl-ThPP + Enzyme N6-(lipoyl)lysine  (intracellular)
   Genes: PCC7418_2673 or PCC7418_3756 or PCC7418_1119 or PCC7418_3465
   KEGG R03270

13. pyruvate:thiamin diphosphate acetaldehydetransferase (decarboxylating), EC 1.2.4.1, 2.2.1.6, 4.1.1.1
   H(+) + H(+) + pyruvate + Thiamine diphosphate <-> CO(2) + 2-Hydroxyethyl-ThPP  (intracellular)
   Genes: PCC7418_2673 or PCC7418_3756 or PCC7418_2706 or PCC7418_3486 or PCC7418_3762 or PCC7418_1119 or PCC7418_3465
   KEGG R00014

14. pyruvate:ferredoxin 2-oxidoreductase (CoA-acetylating), EC 1.2.7.-, 1.2.7.1
   H(+) + CO(2) + reduced ferredoxin + acetyl-CoA(4-) <-> CoA + oxidized ferredoxin + pyruvate  (intracellular)
   Genes: PCC7418_0534 or PCC7418_1119 or PCC7418_2673 or PCC7418_3465 or PCC7418_3756 or PCC7418_0566
   KEGG R01196

15. ATP:pyruvate 2-O-phosphotransferase, EC 2.7.1.40
   pyruvate + ATP <-> H(+) + ADP + phosphoenolpyruvate  (intracellular)
   Genes: PCC7418_1489 or PCC7418_3229 or PCC7418_2748 or PCC7418_1099 or PCC7418_1490 or PCC7418_3820
   KEGG R00200

16. 2-phospho-D-glycerate hydro-lyase (phosphoenolpyruvate-forming), EC 4.2.1.11
   H2O + phosphoenolpyruvate <-> 2-phospho-D-glycerate  (intracellular)
   Genes: PCC7418_2967
   KEGG R00658

17. 2-Phospho-D-glycerate 2,3-phosphomutase, EC 5.4.2.1, 5.4.2.4
   3-phospho-D-glycerate <-> 2-phospho-D-glycerate  (intracellular)
   Genes: PCC7418_0286 or PCC7418_2540 or PCC7418_2871 or PCC7418_3165
   KEGG R01518

18. ATP:oxaloacetate carboxy-lyase (transphosphorylating;phosphoenolpyruvate-forming), EC 4.1.1.49
   CO(2) + ADP + phosphoenolpyruvate <-> ATP + oxaloacetate  (intracellular)
   Genes: PCC7418_3855
   KEGG R00341

19. GTP:oxaloacetate carboxy-lyase (adding GTP;phosphoenolpyruvate-forming), EC 4.1.1.32
   H(+) + oxaloacetate + GTP <-> CO(2) + GDP(2-) + phosphoenolpyruvate  (intracellular)
   Genes: PCC7418_3855
   KEGG R00431

20. ITP:oxaloacetate carboxy-lyase (adding ITP; phosphoenolpyruvate-forming), EC 4.1.1.32, 4.1.1.49
   H(+) + CO(2) + phosphoenolpyruvate + IDP <-> ITP(3-) + oxaloacetate  (intracellular)
   Genes: PCC7418_3855
   KEGG R00726

21. ATP:D-fructose-6-phosphate 1-phosphotransferase, EC 2.7.1.11
   H(+) + D-fructofuranose 1,6-bisphosphate(4-) + ADP <-> ATP + beta-D-fructofuranose 6-phosphate(2-)  (intracellular)
   Genes: PCC7418_0564 or PCC7418_0733 or PCC7418_2167
   KEGG R00756, R04779

22. D-Fructose-1,6-bisphosphate 1-phosphohydrolase, EC 3.1.3.11
   H2O + D-fructofuranose 1,6-bisphosphate(4-) <-> beta-D-fructofuranose 6-phosphate(2-) + phosphate  (intracellular)
   Genes: PCC7418_0733 or PCC7418_2167 or PCC7418_0564
   KEGG R00762, R04780

23. alpha-D-Glucose 6-phosphate ketol-isomerase, EC 5.3.1.9
   beta-D-fructofuranose 6-phosphate(2-) <-> alpha-D-glucose 6-phosphate(2-)  (intracellular)
   Genes: PCC7418_3568
   KEGG R02740

24. alpha-D-Glucose 1-phosphate 1,6-phosphomutase, EC 5.4.2.10, 5.4.2.2, 5.4.2.5, 5.4.2.6, 5.4.2.8
   alpha-D-glucose 6-phosphate(2-) <-> alpha-D-glucose 1-phosphate(2-)  (intracellular)
   Genes: PCC7418_2237
   KEGG R00959

25. alpha-D-Glucose 6-phosphate ketol-isomerase, EC 5.1.3.15, 5.3.1.9
   alpha-D-glucose 6-phosphate(2-) <-> beta-D-glucose 6-phosphate(2-)  (intracellular)
   Genes: PCC7418_3568
   KEGG R02739

26. D-glucose-6-phosphate aldose-ketose-isomerase, EC 5.3.1.9
   beta-D-fructofuranose 6-phosphate(2-) <-> beta-D-glucose 6-phosphate(2-)  (intracellular)
   Genes: PCC7418_3568
   KEGG R00771, R03321

27. ATP:beta-D-glucose 6-phosphotransferase, EC 2.7.1.1, 2.7.1.2
   H(+) + beta-D-glucose 6-phosphate(2-) + ADP <-> beta-D-glucose + ATP  (intracellular)
   Genes: PCC7418_0494 or PCC7418_0928
   KEGG R01600

28. Polyphosphate:D-glucose 6-phosphotransferase, EC 2.7.1.63
   beta-D-glucose + an oligophosphate <-> an oligophosphate + beta-D-glucose 6-phosphate(2-)  (intracellular)
   Genes: PCC7418_0494 or PCC7418_0928
   KEGG R02187

29. Polyphosphate:D-glucose 6-phosphotransferase, EC 2.7.1.63
   an oligophosphate + alpha-D-glucose <-> an oligophosphate + alpha-D-glucose 6-phosphate(2-)  (intracellular)
   Genes: PCC7418_0494 or PCC7418_0928
   KEGG R02189

30. ATP:alpha-D-glucose 6-phosphotransferase, EC 2.7.1.1, 2.7.1.2
   H(+) + alpha-D-glucose 6-phosphate(2-) + ADP <-> ATP + alpha-D-glucose  (intracellular)
   Genes: PCC7418_0494 or PCC7418_0928
   KEGG R01786

31. alpha-D-Glucose 6-phosphate phosphohydrolase, EC 3.1.3.9
   H2O + alpha-D-glucose 6-phosphate(2-) <-> phosphate + alpha-D-glucose  (intracellular)
   Genes: PCC7418_0494 or PCC7418_0928
   KEGG R01788

32. ADP:D-glucose 6-phosphotransferase, EC 2.7.1.147
   H(+) + AMP + alpha-D-glucose 6-phosphate(2-) <-> ADP + alpha-D-glucose  (intracellular)
   Genes: PCC7418_0494 or PCC7418_0928
   KEGG R09085

33. ADP:D-glucose 6-phosphotransferase, EC 2.7.1.147
   H(+) + AMP + beta-D-glucose 6-phosphate(2-) <-> beta-D-glucose + ADP  (intracellular)
   Genes: PCC7418_0494 or PCC7418_0928
   KEGG R09086

34. ADP:D-fructose-6-phosphate 1-phosphotransferase, EC 2.7.1.146
   H(+) + AMP + D-fructofuranose 1,6-bisphosphate(4-) <-> ADP + beta-D-fructofuranose 6-phosphate(2-)  (intracellular)
   Genes: PCC7418_0564 or PCC7418_0733 or PCC7418_2167
   KEGG R05805, R09084

35. ATP:3-phospho-D-glycerate 1-phosphotransferase, EC 2.7.2.3
   3-phosphonato-D-glyceroyl phosphate(4-) + ADP <-> 3-phospho-D-glycerate + ATP  (intracellular)
   Genes: PCC7418_0450
   KEGG R01512

36. Acetate:CoA ligase (AMP-forming), EC 6.2.1.1
   diphosphate(3-) + AMP + acetyl-CoA(4-) <-> CoA + acetate + ATP  (intracellular)
   Genes: PCC7418_3606
   KEGG R00235

37. Acetate:CoA ligase (ADP-forming), EC 6.2.1.13
   CoA + acetate + ATP <-> acetyl-CoA(4-) + ADP + phosphate  (intracellular)
   Genes: PCC7418_3606
   KEGG R00229

Genes: PCC7418_2846, PCC7418_2847, PCC7418_0532, PCC7418_2959, PCC7418_3313, PCC7418_2673, PCC7418_3756, PCC7418_2706, PCC7418_3486, PCC7418_3762, PCC7418_1119, PCC7418_3465, PCC7418_0509, PCC7418_1489, PCC7418_3229, PCC7418_2748, PCC7418_1099, PCC7418_1490, PCC7418_3820, PCC7418_2967, PCC7418_0286, PCC7418_2540, PCC7418_2871, PCC7418_3165, PCC7418_2490, PCC7418_0720, PCC7418_0315, PCC7418_0564, PCC7418_0733, PCC7418_2167, PCC7418_3568, PCC7418_2237, PCC7418_0494, PCC7418_0928, PCC7418_0450, PCC7418_3606, PCC7418_0534, PCC7418_0566, PCC7418_3855

Subsystem: Glycolysis / Gluconeogenesis